Generated by homology with MetaCyc database (JunGeng/Microbiota-D3): superpathway of 5-aminoimidazole ribonucleotide biosynthesis
Organism: Alistipes shahii WAL 8301
4 reactions and 5 genes.

1. phosphoribosylaminemdashglycine ligase;phosphoribosylglycinamidine synthetase;phosphoribosylglycinamide ligase, EC 6.3.4.13
   5-phospho-beta-D-ribosylamine + ATP + glycine → N1-(5-phospho-beta-D-ribosyl)glycinamide + ADP + H+ + phosphate  (system)
   Genes: purD or purN

2. phosphoribosylglycinamide formyltransferase
   N1-(5-phospho-beta-D-ribosyl)glycinamide + ATP + formate → N2-formyl-N1-(5-phospho-beta-D-ribosyl)glycinamide + ADP + H+ + phosphate  (system)
   Genes: WP_015546065.1

3. phosphoribosylformylglycinamidine cyclo-ligase;phosphoribosylformylglycinamide cyclo-ligase;phosphoribosylaminoimidazole synthetase, EC 6.3.3.1
   2-(formamido)-N1-(5-phospho-beta-D-ribosyl)acetamidine + ATP → 5-amino-1-(5-phospho-beta-D-ribosyl)imidazole + ADP + H+ + phosphate  (system)
   Genes: purN or purM

4. amidophosphoribosyltransferase;phosphoribosylpyrophosphate amidotransferase, EC 2.4.2.14
   5-phospho-beta-D-ribosylamine + L-glutamate + diphosphate ⇌ L-glutamine + 5-phospho-alpha-D-ribose 1-diphosphate + H2O  (system)
   Genes: purF